AGORA 1.03 Lactobacillus salivarius salivarius UCC118: Pentose phosphate pathway
Organism: Lactobacillus salivarius salivarius UCC118
17 reactions and 18 genes.

1. Deoxyribokinase, EC 2.7.1.15
   ATP + 2-deoxy-D-ribose → 2-deoxy-D-ribose 5-phosphate(2-) + ADP + H+  (cytosol)
   Genes: 362948.14.peg.500

2. beta-D-Glucose-6-phosphateNADP+ 1-oxoreductase, EC 1.1.1.363, 1.1.1.49
   beta-D-glucose 6-phosphate + NADP+ ⇌ 6-phospho-D-glucono-1,5-lactone + H+ + NADPH  (cytosol)
   Genes: 362948.14.peg.538

3. Glucose 6-Phosphate Dehydrogenase, EC 1.1.1.363, 1.1.1.49
   D-Glucose 6-phosphate + NADP+ ⇌ 6-phospho-D-glucono-1,5-lactone + H+ + NADPH  (cytosol)
   Genes: 362948.14.peg.538

4. 6-Phosphogluconolactonase, EC 3.1.1.31
   6-phospho-D-glucono-1,5-lactone + H2O → 6-Phospho-D-gluconate + H+  (cytosol)
   Genes: 362948.14.peg.1216

5. Phosphogluconate Dehydrogenase, EC 1.1.1.351, 1.1.1.44
   6-Phospho-D-gluconate + NADP+ → CO2 + NADPH + D-ribulose 5-phosphate(2-)  (cytosol)
   Genes: 362948.14.peg.725

6. Ribulose 5-Phosphate 3-Epimerase, EC 5.1.3.1
   D-ribulose 5-phosphate(2-) ⇌ D-xylulose 5-phosphate(2-)  (cytosol)
   Genes: 362948.14.peg.1927 or 362948.14.peg.2070

7. Transketolase, EC 2.2.1.1
   alpha-D-Ribose 5-phosphate + D-xylulose 5-phosphate(2-) ⇌ Glyceraldehyde 3-phosphate + Sedoheptulose 7-phosphate  (cytosol)
   Genes: 362948.14.peg.2068

8. Transaldolase, EC 2.2.1.2
   Glyceraldehyde 3-phosphate + Sedoheptulose 7-phosphate ⇌ D-Erythrose 4-phosphate + D-Fructose 6-phosphate  (cytosol)
   Genes: 362948.14.peg.2014 or 362948.14.peg.2069

9. Sedoheptulose 1,7-bisphosphate D-glyceraldehyde-3-phosphate-lyase, EC 4.1.2, 4.1.2.13
   Sedoheptulose 1,7-bisphosphate ⇌ Dihydroxyacetone phosphate + D-Erythrose 4-phosphate  (cytosol)
   Genes: 362948.14.peg.485

10. Transketolase, EC 2.2.1.1
   D-Erythrose 4-phosphate + D-xylulose 5-phosphate(2-) ⇌ D-Fructose 6-phosphate + Glyceraldehyde 3-phosphate  (cytosol)
   Genes: 362948.14.peg.2068

11. ATPSedoheptulose 7-phosphate 1-phosphotransferase, EC 2.7.1, 2.7.1.11
   ATP + Sedoheptulose 7-phosphate → ADP + H+ + Sedoheptulose 1,7-bisphosphate  (cytosol)
   Genes: 362948.14.peg.941

12. D-Xylulose 5-phosphate D-glyceraldehyde-3-phosphate-lyase
   phosphate + D-xylulose 5-phosphate(2-) → Acetyl phosphate + Glyceraldehyde 3-phosphate + H2O  (cytosol)
   Genes: 362948.14.peg.1592 or 362948.14.peg.2077

13. Ribose-5-Phosphate Isomerase, EC 5.3.1.6
   alpha-D-Ribose 5-phosphate ⇌ D-ribulose 5-phosphate(2-)  (cytosol)
   Genes: 362948.14.peg.1522 or 362948.14.peg.1926

14. beta-D-Glucose:NAD+ 1-oxoreductase
   beta D-glucose + NAD+ ⇌ Gluconolactone + H+ + NADH  (cytosol)
   Genes: 362948.14.peg.222

15. beta-D-Glucose:NADP+ 1-oxoreductase
   beta D-glucose + NADP+ ⇌ Gluconolactone + H+ + NADPH  (cytosol)
   Genes: 362948.14.peg.222

16. Ribokinase, EC 2.7.1.15
   ATP + D-ribose → ADP + H+ + alpha-D-Ribose 5-phosphate  (cytosol)
   Genes: 362948.14.peg.500

17. Phosphoribosylpyrophosphate Synthetase, EC 2.7.6.1
   ATP + alpha-D-Ribose 5-phosphate ⇌ AMP + H+ + 5-Phospho-alpha-D-ribose 1-diphosphate  (cytosol)
   Genes: 362948.14.peg.1705 or 362948.14.peg.393